One subsystem of AGORA 1.03 Lactobacillus reuteri SD2112, ATCC 55730, a genome-scale metabolic model of Lactobacillus reuteri SD2112, ATCC 55730: 9 reactions and 12 genes.

1. Alanine Racemase, EC 5.1.1.1
   L-alanine <-> D-alanine  (cytosol)
   Genes: 491077.3.peg.1106

2. D-alanine--D-alanine ligase (EC 6.3.2.4)
   2 D-alanine + ATP -> ADP + D-Alanyl-D-alanine + proton + hydrogenphosphate  (cytosol)
   Genes: 491077.3.peg.1749

3. Argininosuccinate Lyase, EC 4.3.2.1
   N(omega)-(L-Arginino)succinate <-> L-argininium(1+) + Fumarate  (cytosol)
   Genes: 491077.3.peg.750

4. argininosuccinate synthase, reversible
   L-aspartate(1-) + ATP + L-citrulline <-> AMP + N(omega)-(L-Arginino)succinate + proton + Diphosphate  (cytosol)
   Genes: 491077.3.peg.749

5. Asparagine Synthase (Glutamine-Hydrolysing), EC 6.3.5.4
   L-aspartate(1-) + ATP + L-glutamine + Water -> AMP + L-asparagine + L-glutamate(1-) + proton + Diphosphate  (cytosol)
   Genes: 491077.3.peg.260

6. L-Asparagine Amidohydrolase / Cyanoamino Acid Metabolism / Nitrogen Metabolism Ec:3.5.1.1 Ec:3.5.1.38
   L-asparagine + Water -> L-aspartate(1-) + Ammonium  (cytosol)
   Genes: 491077.3.peg.1579 or 491077.3.peg.438

7. asparagine synthetase, EC 6.3.1.1, 6.3.5.4
   L-aspartate(1-) + ATP + Ammonium -> AMP + L-asparagine + proton + Diphosphate  (cytosol)
   Genes: 491077.3.peg.430

8. L-aspartase, EC 4.3.1.1
   L-aspartate(1-) -> Fumarate + Ammonium  (cytosol)
   Genes: 491077.3.peg.808

9. Aspartate Transaminase, EC 2.6.1.1
   2-Oxoglutarate + L-aspartate(1-) <-> L-glutamate(1-) + Oxaloacetate  (cytosol)
   Genes: 491077.3.peg.457 or 491077.3.peg.478 or 491077.3.peg.979

Genes: 491077.3.peg.1749, 491077.3.peg.1106, 491077.3.peg.750, 491077.3.peg.749, 491077.3.peg.260, 491077.3.peg.430, 491077.3.peg.808, 491077.3.peg.457, 491077.3.peg.478, 491077.3.peg.979, 491077.3.peg.1579, 491077.3.peg.438

Subsystem: Alanine and aspartate metabolism